Fatty Acid Metabolism in an organism or community that the file does not name
Subsystem of C1M14 (sirno/niche_expansion_data), a genome-scale metabolic model of an organism or community that the file does not name. It holds 7 reactions and 6 genes.
The model file names no subsystems; reactions are grouped by the subsystem or pathway that their identifiers have in BiGG, VMH, KEGG or MetaCyc, so a group may be only a fragment of its pathway.

1. Palmitoyl CoA desaturase  n C160CoA   n C161CoA (DESAT16), EC 1.14.19.1
   H+ + Nicotinamide adenine dinucleotide phosphate - reduced + O2 + Palmitoyl-CoA (n-C16:0CoA) -> 2 H2O + Hexadecenoyl-CoA (n-C16:1CoA) + Nicotinamide adenine dinucleotide phosphate  (cytosol)
   Genes: SEED_fig_6666666_289154_peg_606

2. Stearoyl CoA desaturase  n C180CoA   n C181CoA (DESAT18), EC 1.14.19.1
   H+ + Nicotinamide adenine dinucleotide phosphate - reduced + O2 + Stearoyl-CoA (n-C18:0CoA) -> 2 H2O + Nicotinamide adenine dinucleotide phosphate + Octadecenoyl-CoA (n-C18:1CoA)  (cytosol)
   Genes: SEED_fig_6666666_289154_peg_606

3. Fatty acid oxidation (tetradecanoate) (FAO1)
   ATP + 7 Coenzyme A + 6 Flavin adenine dinucleotide oxidized + 6 H2O + 6 Nicotinamide adenine dinucleotide + Tetradecanoate (n-C14:0) -> 7 Acetyl-CoA + AMP + 6 Flavin adenine dinucleotide reduced + 6 H+ + 6 Nicotinamide adenine dinucleotide - reduced + Diphosphate  (cytosol)
   Genes: SEED_fig_6666666_289154_peg_1741 and SEED_fig_6666666_289154_peg_2930 and SEED_fig_6666666_289154_peg_2931 and SEED_fig_6666666_289154_peg_781

4. Fatty acid oxidation (n-C16:0) (FAO2)
   ATP + 8 Coenzyme A + 7 Flavin adenine dinucleotide oxidized + 7 H2O + Hexadecanoate (n-C16:0) + 7 Nicotinamide adenine dinucleotide -> 8 Acetyl-CoA + AMP + 7 Flavin adenine dinucleotide reduced + 7 H+ + 7 Nicotinamide adenine dinucleotide - reduced + Diphosphate  (cytosol)
   Genes: SEED_fig_6666666_289154_peg_1741 and SEED_fig_6666666_289154_peg_2930 and SEED_fig_6666666_289154_peg_2931 and SEED_fig_6666666_289154_peg_781

5. Fatty acid oxidation (octadecanoate) (FAO3)
   ATP + 9 Coenzyme A + 8 Flavin adenine dinucleotide oxidized + 8 H2O + 8 Nicotinamide adenine dinucleotide + Octadecanoate (n-C18:0) -> 9 Acetyl-CoA + AMP + 8 Flavin adenine dinucleotide reduced + 8 H+ + 8 Nicotinamide adenine dinucleotide - reduced + Diphosphate  (cytosol)
   Genes: SEED_fig_6666666_289154_peg_1741 and SEED_fig_6666666_289154_peg_2930 and SEED_fig_6666666_289154_peg_2931 and SEED_fig_6666666_289154_peg_781

6. FAS200
   3 H+ + Malonyl-CoA + 2 Nicotinamide adenine dinucleotide phosphate - reduced + Octadecanoate (n-C18:0) -> CO2 + Coenzyme A + H2O + 2 Nicotinamide adenine dinucleotide phosphate + Arachidic acid  (cytosol)

7. PLCD
   H2O + Phosphatidyl 1D myo inositol -> 1,2-Diacyl-sn-glycerol (dihexadecanoyl, n-C16:0) + H+ + 1D-myo-Inositol 1-phosphate  (cytosol)
   Genes: SEED_fig_6666666_289154_peg_204

Genes: SEED_fig_6666666_289154_peg_606, SEED_fig_6666666_289154_peg_1741, SEED_fig_6666666_289154_peg_2930, SEED_fig_6666666_289154_peg_2931, SEED_fig_6666666_289154_peg_781, SEED_fig_6666666_289154_peg_204